Generated by homology with MetaCyc database (JunGeng/Microbiota-D3): L-cysteine biosynthesis VI (from L-methionine)
Organism: Clostridium sp.
3 reactions and 3 genes.

1. S-adenosylhomocysteine nucleosidase, EC 3.2.2.9
   S-adenosyl-L-homocysteine + H2O → adenine + S-ribosyl-L-homocysteine  (system)
   Genes: WP_008400590.1

2. S-ribosylhomocysteine lyase, EC 4.4.1.21
   S-ribosyl-L-homocysteine → autoinducer 2 + L-homocysteine  (system)
   Genes: WP_044944886.1

3. cystathionine gamma-synthase;cystathionine gamma-lyase;O-succinylhomoserine(thiol)-lyase, EC 2.5.1.48
   L-cysteine + O-succinyl-L-homoserine ⇌ L-cystathionine + H+ + succinate  (system)
   Genes: WP_044946111.1